Path2Models BMID000000140408: Nitrotoluene degradation
Organism: Salmonella enterica subsp. enterica serovar Paratyphi B
4 reactions and 8 genes.
The model assigns no subsystems; reactions are grouped by the KEGG pathway of their KEGG reaction, so a group may be only a fragment of its pathway. Arrows are two-way because the pipeline did not curate directions.

1. R08034, EC 1.12.99.6
   2,4-Diamino-6-nitrotoluene <=> 2,4-Diamino-6-hydroxylaminotoluene  (intracellular)
   Genes: spq:SPAB_01433 or spq:SPAB_01434 or spq:SPAB_01765 or spq:SPAB_01766 or spq:SPAB_03929 or spq:SPAB_03932
   Evidence: PMID 9847135

2. R08042
   Trinitrotoluene + 2 adenosine 5'-{3-[1-(3-carbamoyl-1,4-dihydropyridin-1-yl)-1,4-anhydro-D-ribitol-5-yl] diphosphate} + 2 H(+) <=> 2-Hydroxylamino-4,6-dinitrotoluene + 2 adenosine 5'-{3-[1-(3-carbamoylpyridinio)-1,4-anhydro-D-ribitol-5-yl] diphosphate} + H2O  (intracellular)
   Genes: spq:SPAB_02615 or spq:SPAB_02986
   Evidence: PMID 9847135

3. R08017
   Trinitrotoluene + 2 adenosine 5'-{3-[1-(3-carbamoyl-1,4-dihydropyridin-1-yl)-1,4-anhydro-D-ribitol-5-yl] diphosphate} + 2 H(+) <=> 4-Hydroxylamino-2,6-dinitrotoluene + 2 adenosine 5'-{3-[1-(3-carbamoylpyridinio)-1,4-anhydro-D-ribitol-5-yl] diphosphate} + H2O  (intracellular)
   Genes: spq:SPAB_02615 or spq:SPAB_02986
   Evidence: PMID 9847135

4. R08014
   Trinitrotoluene + 2 2'-O-phosphonatoadenosine 5'-{3-[1-(3-carbamoyl-1,4-dihydropyridin-1-yl)-1,4-anhydro-D-ribitol-5-yl] diphosphate} + 2 H(+) <=> 4-Hydroxylamino-2,6-dinitrotoluene + 2 2'-O-phosphonatoadenosine 5'-{3-[1-(3-carbamoylpyridinio)-1,4-anhydro-D-ribitol-5-yl] diphosphate} + H2O  (intracellular)
   Genes: spq:SPAB_02615 or spq:SPAB_02986
   Evidence: PMID 9847135

Genes: spq:SPAB_01433, spq:SPAB_01434, spq:SPAB_01765, spq:SPAB_01766, spq:SPAB_03929, spq:SPAB_03932, spq:SPAB_02615, spq:SPAB_02986